Bacteroides sp. 2_2_4 (cgj-tang/MAMBO_MCMC_run): Alternate Carbon Metabolism
Organism: Bacteroides sp.
56 reactions and 116 genes.
The model file names no subsystems; reactions are grouped by the subsystem or pathway that their identifiers have in BiGG, VMH, KEGG or MetaCyc, so a group may be only a fragment of its pathway.

reaction | equation | compartment | EC | gene rule | PMID
5DGLCNR: 5-dehydro-D-gluconate reductase | 5-Dehydro-D-gluconate + H+ + NADPH <=> D-gluconate + NADP+ | cytosol | 1.1.1.69 | 0000000.0.peg.2964 | -
A5PISO: arabinose-5-phosphate isomerase | D-ribulose 5-phosphate(2-) <=> D-Arabinose 5-phosphate | cytosol | 5.3.1.13 | 0000000.0.peg.2905 | -
ACNML: N-Acetylneuraminate lyase | N-acetylneuraminate => N-acetyl-D-mannosamine + pyruvate | cytosol | 4.1.3.3 | 0000000.0.peg.2220 | -
ADNUC: adenosine hydrolase | Adenosine + H2O => Adenine + D-ribose | cytosol | 3.2.2.8 | 0000000.0.peg.4166 | -
RBK: ribokinase | ATP + D-ribose => ADP + H+ + alpha-D-Ribose 5-phosphate | cytosol | 2.7.1.15 | 0000000.0.peg.2618 or (0000000.0.peg.4171 and 0000000.0.peg.4172 and 0000000.0.peg.4173) or 0000000.0.peg.4496 | -
AGDC: N-acetylglucosamine-6-phosphate deacetylase | N-acetyl-D-glucosamine 6-phosphate(2-) + H2O => acetate + D-Glucosamine 6-phosphate | cytosol | 3.5.1.25 | 0000000.0.peg.3593 or (0000000.0.peg.5110 and 0000000.0.peg.5111) | -
G6PDA: glucosamine-6-phosphate deaminase | D-Glucosamine 6-phosphate + H2O => D-Fructose 6-phosphate + Ammonium | cytosol | 3.5.99.6 | 0000000.0.peg.1649 or 0000000.0.peg.3594 or 0000000.0.peg.944 | -
MAN6PI: mannose-6-phosphate isomerase | D-Mannose 6-phosphate <=> D-Fructose 6-phosphate | cytosol | 5.3.1.8 | 0000000.0.peg.859 | -
ALCD1: alcohol dehydrogenase (methanol) | methanol + NAD+ <=> formaldehyde + H+ + NADH | cytosol | 1.1.1.1 | - | -
ALCD19: alcohol dehydrogenase (glycerol) | D-Glyceraldehyde + H+ + NADH <=> Glycerol + NAD+ | cytosol | 1.1.1.1 | 0000000.0.peg.2077 or 0000000.0.peg.3577 | -
ALCD4: alcohol dehydrogenase (butanol) | butanol + NAD+ <=> Butanal + H+ + NADH | cytosol | 1.1.1.- | 0000000.0.peg.29 | -
ALTRH: altronate hydrolase | D-Altronate => 2-Dehydro-3-deoxy-D-gluconate + H2O | cytosol | 4.2.1.7 | 0000000.0.peg.3712 | -
DDGLK: 2-dehydro-3-deoxygluconokinase | 2-Dehydro-3-deoxy-D-gluconate + ATP => 2-Dehydro-3-deoxy-D-gluconate 6-phosphate + ADP + H+ | cytosol | 2.7.1.178, 2.7.1.45 | 469590.5.peg.3714 | -
AMALT1: Amylomaltase (maltotriose) | Maltose + maltotriose => D-glucose + Maltotetraose | cytosol | 2.4.1.25 | 0000000.0.peg.3103 | -
XYLI2: xylose isomerase | D-glucose <=> D-Fructose | cytosol | 5.3.1.5 | 0000000.0.peg.4557 | -
HEX7: hexokinase (D-fructose:ATP) | ATP + D-Fructose => ADP + D-Fructose 6-phosphate + H+ | cytosol | 2.7.1.1 | 0000000.0.peg.2078 or 0000000.0.peg.252 or 0000000.0.peg.2906 | -
AMALT2: Amylomaltase (maltotetraose) | Maltose + Maltotetraose => D-glucose + maltopentaose | cytosol | 2.4.1.25 | 0000000.0.peg.3103 | -
AMALT3: Amylomaltase (maltopentaose) | Maltose + maltopentaose => D-glucose + Maltohexaose | cytosol | 2.4.1.25 | 0000000.0.peg.3103 | -
AMALT4: Amylomaltase (maltohexaose) | Maltose + Maltohexaose => D-glucose + maltoheptaose | cytosol | 2.4.1.25 | 0000000.0.peg.3103 | -
ARAI: L-arabinose isomerase | L-arabinose <=> L-Ribulose | cytosol | 5.3.1.4 | 0000000.0.peg.876 | -
RBK_L1: L-ribulokinase (L-ribulose) | ATP + L-Ribulose => ADP + H+ + L-Ribulose 5-phosphate | cytosol | 2.7.1.16 | 0000000.0.peg.877 | -
RBP4E: L-ribulose-phosphate 4-epimerase | L-Ribulose 5-phosphate <=> D-xylulose 5-phosphate(2-) | cytosol | 5.1.3.4 | 0000000.0.peg.875 | -
DRBK: Deoxyribokinase | ATP + 2-deoxy-D-ribose => 2-deoxy-D-ribose 5-phosphate(2-) + ADP + H+ | cytosol | 2.7.1.15 | 0000000.0.peg.2618 or (0000000.0.peg.4171 and 0000000.0.peg.4172 and 0000000.0.peg.4173) or 0000000.0.peg.4496 | -
FCI: L-fucose isomerase | L-fucose <=> L-fuculose | cytosol | 5.3.1.25 | 0000000.0.peg.3688 | -
FCLK: L-fuculokinase | ATP + L-fuculose => ADP + L-Fuculose 1-phosphate + H+ | cytosol | 2.7.1.51 | 0000000.0.peg.3686 | -
FCLPA: L-fuculose 1-phosphate aldolase | L-Fuculose 1-phosphate <=> Dihydroxyacetone phosphate + (S)-lactaldehyde | cytosol | 4.1.2.17 | 0000000.0.peg.3687 | -
ALKP: alkaline phosphatase | Dihydroxyacetone phosphate + H2O => glycerone + phosphate | cytosol | 3.1.3.1 | 0000000.0.peg.1344 or 0000000.0.peg.2012 or 0000000.0.peg.3476 | -
G3PD2: glycerol-3-phosphate dehydrogenase (NADP) | Glycerol 3-phosphate + NADP+ <=> Dihydroxyacetone phosphate + H+ + NADPH | cytosol | 1.1.1.94 | 0000000.0.peg.3124 | -
RMPA: Rhamnulose-1-phosphate aldolase | L-Rhamnulose 1-phosphate <=> Dihydroxyacetone phosphate + (S)-lactaldehyde | cytosol | 4.1.2.19 | 0000000.0.peg.3420 | -
LCARS: lacaldehyde reductase (S-propane-1,2-diol forming) | H+ + (S)-lactaldehyde + NADH <=> (S)-propane-1,2-diol + NAD+ | cytosol | 1.1.1.77 | 0000000.0.peg.3419 | -
FFSD: beta-fructofuranosidase | H2O + Sucrose 6-phosphate => D-Fructose + D-Glucose 6-phosphate | cytosol | 3.2.1.26 | 0000000.0.peg.260 | -
PGMT: phosphoglucomutase | D-Glucose 1-phosphate <=> D-Glucose 6-phosphate | cytosol | 5.4.2.2 | 0000000.0.peg.56 | -
TRE6PS: alpha,alpha-trehalose-phosphate synthase (UDP-forming) | D-Glucose 6-phosphate + UDPglucose => H+ + alpha,alpha-Trehalose 6-phosphate + UDP | cytosol | 2.4.1.15 | 0000000.0.peg.5122 | -
TRE6PP: trehalose-phosphatase | H2O + alpha,alpha-Trehalose 6-phosphate => phosphate + Trehalose | cytosol | 3.1.3.12 | 0000000.0.peg.5122 | -
GALS3: a-galactosidase (melibiose) | H2O + Melibiose => D-Galactose + D-glucose | cytosol | 3.2.1.22 | 0000000.0.peg.1056 or 0000000.0.peg.1484 or 0000000.0.peg.1499 or 0000000.0.peg.2740 or (0000000.0.peg.2841 and 0000000.0.peg.2843 and 0000000.0.peg.2844) or 0000000.0.peg.4318 | -
GUI1: glucuronate isomerase (D-glucuronate) | D-glucuronate <=> D-Fructuronate | cytosol | 5.3.1.12 | 0000000.0.peg.4534 | -
MANAO: Mannonate oxidoreductase | D-Mannonate + NAD+ <=> D-Fructuronate + H+ + NADH | cytosol | 1.1.1.57 | 0000000.0.peg.1072 or 0000000.0.peg.491 | -
GUI2: glucuronate isomerase (D-galacturonate) | D-Galacturonate <=> D-Tagaturonate | cytosol | 5.3.1.12 | 0000000.0.peg.4534 | -
TAGURr: tagaturonate reductase | D-Altronate + NAD+ <=> H+ + NADH + D-Tagaturonate | cytosol | 1.1.1.58 | 0000000.0.peg.4532 | -
LACZ: b-galactosidase | H2O + Lactose => D-Galactose + D-glucose | cytosol | 3.2.1.23 | (0000000.0.peg.1290 and 0000000.0.peg.2879) or (0000000.0.peg.1320 and 0000000.0.peg.2912) or (0000000.0.peg.145 and 0000000.0.peg.147 and 0000000.0.peg.148) or (0000000.0.peg.1482 and 0000000.0.peg.1824 and 0000000.0.peg.1825 and 0000000.0.peg.4594) or (0000000.0.peg.1495 and 0000000.0.peg.1496 and 0000000.0.peg.1498 and 0000000.0.peg.4735 and 0000000.0.peg.4973) or (0000000.0.peg.1664 and 0000000.0.peg.1665 and 0000000.0.peg.1666 and 0000000.0.peg.2635) or 0000000.0.peg.1667 or 0000000.0.peg.1909 or 0000000.0.peg.2001 or (0000000.0.peg.2186 and 0000000.0.peg.2682 and 0000000.0.peg.4727 and 0000000.0.peg.4728) or (0000000.0.peg.2207 and 0000000.0.peg.2208) or 0000000.0.peg.2213 or 0000000.0.peg.2812 or 0000000.0.peg.2830 or (0000000.0.peg.3408 and 0000000.0.peg.4949) or 0000000.0.peg.3501 or 0000000.0.peg.3527 or 0000000.0.peg.4 or 0000000.0.peg.4320 or 0000000.0.peg.620 | -
MALTATr: maltose O-acetyltransferase | Acetyl-CoA + Maltose <=> Acetyl-maltose + CoA | cytosol | 2.3.1.79 | 0000000.0.peg.3968 | -
MME: methylmalonyl-CoA epimerase | (R)-methylmalonyl-CoA(5-) <=> (S)-methylmalonyl-CoA(5-) | cytosol | 5.1.99.1 | 0000000.0.peg.208 | -
MMCD: Methylmalonyl-CoA decarboxylase | H+ + (S)-methylmalonyl-CoA(5-) => CO2 + Propanoyl-CoA | cytosol | 4.1.1.9 | 0000000.0.peg.2057 or (0000000.0.peg.209 and 0000000.0.peg.212) | -
PTA2: Phosphate acetyltransferase | phosphate + Propanoyl-CoA => CoA + Propanoyl phosphate | cytosol | 2.3.1.8 | 0000000.0.peg.3493 | -
PPAKr: Propionate kinase | ADP + Propanoyl phosphate <=> ATP + propionate | cytosol | 2.7.2.1 | 0000000.0.peg.3492 | -
MNNH: D-mannonate hydrolyase | D-Mannonate => 2-Dehydro-3-deoxy-D-gluconate + H2O | cytosol | 4.2.1.8 | 0000000.0.peg.1073 or 0000000.0.peg.490 | -
OBTFL: 2-Oxobutanoate formate lyase | 2-Oxobutanoate + CoA => Formate + Propanoyl-CoA | cytosol | 2.3.1.54 | 0000000.0.peg.1097 | -
PFK_2: Phosphofructokinase | ATP + D-Tagatose 6-phosphate => ADP + H+ + D-Tagatose 1,6-biphosphate | cytosol | 2.7.1.11 | 0000000.0.peg.1440 or 0000000.0.peg.2800 or 0000000.0.peg.3203 or 0000000.0.peg.5206 | -
PGLYCP: Phosphoglycolate phosphatase | 2-phosphonatoglycolate(3-) + H2O => glycolate + phosphate | cytosol | 3.1.3.18 | 0000000.0.peg.1866 or 0000000.0.peg.1941 | -
PMANM: phosphomannomutase | D-Mannose 1-phosphate <=> D-Mannose 6-phosphate | cytosol | 5.4.2.8 | 0000000.0.peg.4080 | -
RMI: L-rhamnose isomerase | L-Rhamnose <=> L-Rhamnulose | cytosol | 5.3.1.14 | 0000000.0.peg.3422 | -
RMK: rhamnulokinase | ATP + L-Rhamnulose => ADP + H+ + L-Rhamnulose 1-phosphate | cytosol | 2.7.1.5 | 0000000.0.peg.3423 | -
TRSARr: tartronate semialdehyde reductase | 2-Hydroxy-3-oxopropanoate + H+ + NADH <=> D-glycerate + NAD+ | cytosol | 1.1.1.60 | - | -
UDPG4E: UDPglucose 4-epimerase | UDPglucose <=> UDP-D-galactose(2-) | cytosol | 5.1.3.2 | 0000000.0.peg.3806 or 0000000.0.peg.3881 or 0000000.0.peg.4617 or 0000000.0.peg.4820 | -
XYLI1: xylose isomerase | aldehydo-D-xylose <=> D-xylulose | cytosol | 5.3.1.5 | 0000000.0.peg.4557 | -
XYLK: xylulokinase | ATP + D-xylulose => ADP + H+ + D-xylulose 5-phosphate(2-) | cytosol | 2.7.1.17 | 0000000.0.peg.4558 | -

Genes: 0000000.0.peg.2964, 0000000.0.peg.2905, 0000000.0.peg.2220, 0000000.0.peg.4166, 0000000.0.peg.3593, 0000000.0.peg.5110, 0000000.0.peg.5111, 0000000.0.peg.2077, 0000000.0.peg.3577, 0000000.0.peg.29, 0000000.0.peg.1344, 0000000.0.peg.2012, 0000000.0.peg.3476, 0000000.0.peg.3712, 0000000.0.peg.3103, 0000000.0.peg.876, 469590.5.peg.3714, 0000000.0.peg.2618, 0000000.0.peg.4171, 0000000.0.peg.4172, 0000000.0.peg.4173, 0000000.0.peg.4496, 0000000.0.peg.3688, 0000000.0.peg.3686, 0000000.0.peg.3687, 0000000.0.peg.260, 0000000.0.peg.3124, 0000000.0.peg.1649, 0000000.0.peg.3594, 0000000.0.peg.944, 0000000.0.peg.1056, 0000000.0.peg.1484, 0000000.0.peg.1499, 0000000.0.peg.2740, 0000000.0.peg.2841, 0000000.0.peg.2843, 0000000.0.peg.2844, 0000000.0.peg.4318, 0000000.0.peg.4534, 0000000.0.peg.2078, 0000000.0.peg.252, 0000000.0.peg.2906, 0000000.0.peg.1290, 0000000.0.peg.2879, 0000000.0.peg.1320, 0000000.0.peg.2912, 0000000.0.peg.145, 0000000.0.peg.147, 0000000.0.peg.148, 0000000.0.peg.1482, 0000000.0.peg.1824, 0000000.0.peg.1825, 0000000.0.peg.4594, 0000000.0.peg.1495, 0000000.0.peg.1496, 0000000.0.peg.1498, 0000000.0.peg.4735, 0000000.0.peg.4973, 0000000.0.peg.1664, 0000000.0.peg.1665, 0000000.0.peg.1666, 0000000.0.peg.2635, 0000000.0.peg.1667, 0000000.0.peg.1909, 0000000.0.peg.2001, 0000000.0.peg.2186, 0000000.0.peg.2682, 0000000.0.peg.4727, 0000000.0.peg.4728, 0000000.0.peg.2207, 0000000.0.peg.2208, 0000000.0.peg.2213, 0000000.0.peg.2812, 0000000.0.peg.2830, 0000000.0.peg.3408, 0000000.0.peg.4949, 0000000.0.peg.3501, 0000000.0.peg.3527, 0000000.0.peg.4, 0000000.0.peg.4320, 0000000.0.peg.620, 0000000.0.peg.3419, 0000000.0.peg.3968, 0000000.0.peg.859, 0000000.0.peg.1072, 0000000.0.peg.491, 0000000.0.peg.2057, 0000000.0.peg.209, 0000000.0.peg.212, 0000000.0.peg.208, 0000000.0.peg.1073, 0000000.0.peg.490, 0000000.0.peg.1097, 0000000.0.peg.1440, 0000000.0.peg.2800, 0000000.0.peg.3203, 0000000.0.peg.5206, 0000000.0.peg.1866, 0000000.0.peg.1941, 0000000.0.peg.56, 0000000.0.peg.4080, 0000000.0.peg.3492, 0000000.0.peg.3493, 0000000.0.peg.877, 0000000.0.peg.875, 0000000.0.peg.3422, 0000000.0.peg.3423, 0000000.0.peg.3420, 0000000.0.peg.4532, 0000000.0.peg.5122, 0000000.0.peg.3806, 0000000.0.peg.3881, 0000000.0.peg.4617, 0000000.0.peg.4820, 0000000.0.peg.4557, 0000000.0.peg.4558